Folate metabolism in Escherichia coli TA271
Subsystem of AGORA2 Escherichia coli TA271, a genome-scale metabolic model of Escherichia coli TA271, version 2.01. It holds 24 reactions and 19 genes.

1. 4-amino-4-deoxychorismate synthase, EC 2.6.1.85
   chorismate + L-glutamine => 4-amino-4-deoxychorismate + L-glutamate  (cytosol)
   Genes: 656443.3.2492_22.peg or 656443.3.4248_21.peg
   MetaNetX MNXR30623

2. 4-aminobenzoate synthase, EC 4.1.3.38
   4-amino-4-deoxychorismate => 4-Aminobenzoate + proton + Pyruvate  (cytosol)
   Genes: 656443.3.1426.peg
   MetaNetX MNXR467

3. dihydropteroate synthase, EC 2.5.1.15
   2-Amino-4-hydroxy-6-hydroxymethyl-7,8-dihydropteridine + 4-Aminobenzoate => Dihydropteroate + Water  (cytosol)
   Genes: ECLG_RS05715
   MetaNetX MNXR1587

4. dihydrofolate synthase, EC 6.3.2.12
   ATP + Dihydropteroate + L-glutamate => ADP + 7,8-Dihydrofolate + proton + hydrogenphosphate  (cytosol)
   Genes: 656443.3.3024_11_19.peg
   MetaNetX MNXR32670

5. dihydrofolate reductase, EC 1.5.1.3
   7,8-Dihydrofolate + Nicotinamide adenine dinucleotide phosphate <=> Folate + Nicotinamide adenine dinucleotide phosphate - reduced  (cytosol)
   Genes: ECLG_RS13465 or ECLG_RS21945
   MetaNetX MNXR2269

6. Dihydrofolate Reductase, EC 1.5.1.3
   7,8-Dihydrofolate + proton + Nicotinamide adenine dinucleotide phosphate - reduced <=> Nicotinamide adenine dinucleotide phosphate + 5,6,7,8-Tetrahydrofolate  (cytosol)
   Genes: 656443.3.176_12.peg
   Rhea 15012; KEGG R00939; MetaNetX MNXR97401

7. TetrahydrofolateL-glutamate gamma-ligase (ADP-forming), EC 6.3.2.17
   ATP + L-glutamate + 5,6,7,8-Tetrahydrofolate => ADP + proton + hydrogenphosphate + Tetrahydrofolyl-[Glu](2)  (cytosol)
   Genes: 656443.3.3024_11_19.peg
   MetaNetX MNXR82872

8. dihydropteroate synthase, EC 2.5.1.15
   2-Amino-4-hydroxy-6-hydroxymethyl-7,8-dihydropteridine diphosphate + 4-Aminobenzoate => Dihydropteroate + Diphosphate  (cytosol)
   Genes: 656443.3.4074.peg
   MetaNetX MNXR69004

9. Folylpolyglutamate Synthetase (10Fthf), EC 6.3.2.17
   10-Formyltetrahydrofolate + ATP + 4 L-glutamate => 10-formyltetrahydrofolate-[Glu](5) + ADP + 3 Water + proton + hydrogenphosphate  (cytosol)
   Genes: ECLG_RS10255 and ECLG_RS10255
   MetaNetX MNXR81305

10. alkaline phosphatase (Dihydroneopterin), EC 3.1.3.1
   7,8-dihydroneopterin 3-triphosphate(4-) + 3 Water => Dihydroneopterin + 2 proton + 3 hydrogenphosphate  (cytosol)
   Genes: ECLG_RS19940
   MetaNetX MNXR603

11. dihydroneopterin aldolase, EC 4.1.2.25
   Dihydroneopterin => 2-Amino-4-hydroxy-6-hydroxymethyl-7,8-dihydropteridine + glycolaldehyde  (cytosol)
   Genes: 656443.3.3979_7.peg
   MetaNetX MNXR1567

12. 2-amino-4-hydroxy-6-hydroxymethyldihydropteridine diphosphokinase, EC 2.7.6.3
   2-Amino-4-hydroxy-6-hydroxymethyl-7,8-dihydropteridine + ATP => 2-Amino-4-hydroxy-6-hydroxymethyl-7,8-dihydropteridine diphosphate + AMP + proton  (cytosol)
   Genes: 656443.3.286.peg
   MetaNetX MNXR55638

13. Meso-diaminopimelate D-dehydrogenase, EC 1.4.1.16
   meso-2,6-Diaminoheptanedioate + Water + Nicotinamide adenine dinucleotide phosphate <=> proton + L-2-Amino-6-oxopimelate + Nicotinamide adenine dinucleotide phosphate - reduced + Ammonium  (cytosol)
   Genes: 656443.3.3602.peg
   MetaNetX MNXR93769

14. Dihydroneopterin triphosphate pyrophosphatase, EC 3.6.1.-
   7,8-dihydroneopterin 3-triphosphate(4-) + Water => Dihydroneopterin monophosphate + proton + Diphosphate  (cytosol)
   MetaNetX MNXR1717

15. Dihydroneopterin monophosphate dephosphorylase, EC 3.6.1.-
   Dihydroneopterin monophosphate + Water => Dihydroneopterin + hydrogenphosphate  (cytosol)
   MetaNetX MNXR1716

16. 5-Formethyltetrahydrofolate Cyclo-Ligase, EC 6.3.3.2
   5-formyltetrahydrofolate(2-) + ATP => ADP + 5,10-Methenyltetrahydrofolate + hydrogenphosphate  (cytosol)
   Genes: ECLG_RS07335
   Rhea 10491; KEGG R02301; MetaNetX MNXR99668

17. Methenyltetrahydrofolate Cyclohydrolase, EC 3.5.4.9
   Water + 5,10-Methenyltetrahydrofolate <=> 10-Formyltetrahydrofolate + proton  (cytosol)
   Genes: ECLG_RS19250 and ECLG_RS19250
   Rhea 23703; KEGG R01655; MetaNetX MNXR101748

18. formyltetrahydrofolate deformylase, EC 3.5.1.10
   10-Formyltetrahydrofolate + Water => Formate + proton + 5,6,7,8-Tetrahydrofolate  (cytosol)
   Genes: ECLG_RS16040
   MetaNetX MNXR2317

19. Methylenetetrahydrofolate Dehydrogenase (NADP), EC 1.5.1.5
   5,10-Methylenetetrahydrofolate + Nicotinamide adenine dinucleotide phosphate <=> 5,10-Methenyltetrahydrofolate + Nicotinamide adenine dinucleotide phosphate - reduced  (cytosol)
   Genes: ECLG_RS19250 and ECLG_RS19250
   Rhea 22815; KEGG R01220; MetaNetX MNXR101749

20. methylenetetrahydrofolate reductase NADPH2, EC 1.5.1.20
   5-Methyltetrahydrofolate + Nicotinamide adenine dinucleotide phosphate <=> 2 proton + 5,10-Methylenetetrahydrofolate + Nicotinamide adenine dinucleotide phosphate - reduced  (cytosol)
   Genes: ECLG_RS01980
   MetaNetX MNXR3645

21. GTP 7, 8-8, 9-Dihydrolase, EC 3.5.4.16
   GTP + Water => Formamidopyrimidine nucleoside triphosphate  (cytosol)
   Genes: ECLG_RS10980
   MetaNetX MNXR2834

22. Formamidopyrimidine Nucleoside Triphosphate 7, 8-8, 9-Dihydrolase, EC 3.5.4.16
   Formamidopyrimidine nucleoside triphosphate + Water => 2,5-Diaminopyrimidine nucleoside triphosphate + Formate + proton  (cytosol)
   Genes: ECLG_RS10980
   MetaNetX MNXR85297

23. GTP 7, 8-8, 9-Dihydrolase, EC 3.5.4.16
   2,5-Diaminopyrimidine nucleoside triphosphate => 2,5-Diamino-6-(5-triphosphoryl-3,4-trihydroxy-2-oxopentyl)- amino-4-oxopyrimidine  (cytosol)
   Genes: ECLG_RS10980
   MetaNetX MNXR74388

24. 2-Amino-4-Hydroxy-6- (Erythro-1, 2, 3-Trihydroxypropyl) Dihydropteridine Triphosphate 7, 8-8, 9-Dihydrolase, EC 3.5.4.16
   7,8-dihydroneopterin 3-triphosphate(4-) + Water => 2,5-Diamino-6-(5-triphosphoryl-3,4-trihydroxy-2-oxopentyl)- amino-4-oxopyrimidine  (cytosol)
   Genes: ECLG_RS10980
   MetaNetX MNXR74304

Genes: 656443.3.1426.peg, 656443.3.2492_22.peg, 656443.3.4248_21.peg, ECLG_RS19940, 656443.3.3602.peg, ECLG_RS13465, ECLG_RS21945, 656443.3.176_12.peg, 656443.3.3024_11_19.peg, 656443.3.3979_7.peg, ECLG_RS05715, 656443.3.4074.peg, ECLG_RS10255, ECLG_RS07335, ECLG_RS16040, 656443.3.286.peg, ECLG_RS01980, ECLG_RS19250, ECLG_RS10980